Phosphatidylcholine Biosynthesis PC(14:0/22:2(13Z,16Z)) (SMP0014238, PW015109)

Organism: Homo sapiens
Category: Metabolite Pathway / Metabolic

Summary
Phosphatidylcholines (PC) are a class of phospholipids that incorporate a phosphocholine headgroup into a diacylglycerol backbone. They are the most abundant phospholipid in eukaryotic cell membranes and has both structural and signalling roles. In eukaryotes, there exist two phosphatidylcholine biosynthesis pathways: the Kennedy pathway and the methylation pathway. The Kennedy pathway begins with the direct phosphorylation of free choline into phosphocholine followed by conversion into CDP-choline and subsequently phosphatidylcholine. It is the major synthesis route in animals. The methylation pathway involves the 3 successive methylations of phosphatidylethanolamine to form phosphatidylcholine. The first reaction of the Kennedy pathway involves the cytosol-localized enzyme choline/ethanolamine kinase catalyzing the conversion of choline into phosphocholine. Second, choline-phosphate cytidylyltransferase, localized to the endoplasmic reticulum membrane, catalyzes the conversion of phosphocholine to CDP-choline. Last, choline/ethanolaminephosphotransferase catalyzes phosphatidylcholine biosynthesis from CDP-choline. It requires either magnesium or manganese ions as cofactors. A parallel Kennedy pathway forms phosphatidylethanolamine from ethanolamine - the only difference being a different enzyme, ethanolamine-phosphate cytidylyltransferase, catalyzing the second step. Phosphatidylethanolamine is also synthesized from phosphatidylserine in the mitochondrial membrane by phosphatidylserine decarboxylase. Phosphatidylethanolamine funnels into the methylation pathway in which phosphatidylethanolamine N-methyltransferase (PEMT) then catalyzes three sequential N-methylation steps to convert phosphatidylethanolamine to phosphatidylcholine. PEMT uses S-adenosyl-L-methionine as a methyl donor.

Proteins
Phosphatidylethanolamine N-methyltransferase (PEMT, Q9UBM1); Phosphatidylserine decarboxylase proenzyme (PISD, Q9UG56); Ethanolamine-phosphate cytidylyltransferase (PCYT2, Q99447); Choline/ethanolaminephosphotransferase 1 (CEPT1, Q9Y6K0); Choline kinase alpha (CHKA, P35790); Choline-phosphate cytidylyltransferase A (PCYT1A, P49585)

Metabolites
Adenosine diphosphate; Adenosine triphosphate; CDP-Choline; CDP-Ethanolamine; Carbon dioxide; Choline; Cytidine monophosphate; Cytidine triphosphate; DG(14:0/22:2(13Z,16Z)/0:0); Ethanolamine; Hydrogen Ion; O-Phosphoethanolamine; PC(14:0/22:2(13Z,16Z)); PE(14:0/22:2(13Z,16Z)); PE-NMe(14:0/22:2(13Z,16Z)); PE-NMe2(14:0/22:2(13Z,16Z)); PS(14:0/22:2(13Z,16Z)); Phosphorylcholine; Pyrophosphate; S-Adenosylhomocysteine; S-Adenosylmethionine

Reactions and transport
1. Ethanolamine + Adenosine triphosphate => Adenosine diphosphate + Hydrogen Ion + O-Phosphoethanolamine; catalyst: Choline kinase alpha (CHKA); EC 2.7.1.82
2. Cytidine triphosphate + O-Phosphoethanolamine => CDP-Ethanolamine + Pyrophosphate; catalyst: Ethanolamine-phosphate cytidylyltransferase (PCYT2); EC 2.7.7.14
3. CDP-Ethanolamine + DG(14:0/22:2(13Z,16Z)/0:0) => Cytidine monophosphate + PE(14:0/22:2(13Z,16Z)); catalyst: Choline/ethanolaminephosphotransferase 1 (CEPT1)
4. PE(14:0/22:2(13Z,16Z)) + S-Adenosylmethionine => S-Adenosylhomocysteine + PE-NMe(14:0/22:2(13Z,16Z)); catalyst: Phosphatidylethanolamine N-methyltransferase (PEMT)
5. PE-NMe(14:0/22:2(13Z,16Z)) + S-Adenosylmethionine => S-Adenosylhomocysteine + PE-NMe2(14:0/22:2(13Z,16Z)); catalyst: Phosphatidylethanolamine N-methyltransferase (PEMT); EC 2.1.1.71
6. PE-NMe2(14:0/22:2(13Z,16Z)) + S-Adenosylmethionine => S-Adenosylhomocysteine + PC(14:0/22:2(13Z,16Z)); catalyst: Phosphatidylethanolamine N-methyltransferase (PEMT); EC 2.1.1.71
7. Choline + Adenosine triphosphate => Adenosine diphosphate + Phosphorylcholine; catalyst: Choline kinase alpha (CHKA)
8. Cytidine triphosphate + Phosphorylcholine => CDP-Choline + Pyrophosphate; catalyst: Choline-phosphate cytidylyltransferase A (PCYT1A); EC 2.7.7.15
9. CDP-Choline + DG(14:0/22:2(13Z,16Z)/0:0) => Cytidine monophosphate + PC(14:0/22:2(13Z,16Z)) + Hydrogen Ion; catalyst: Choline/ethanolaminephosphotransferase 1 (CEPT1)
10. PS(14:0/22:2(13Z,16Z)) => PE(14:0/22:2(13Z,16Z)) + Carbon dioxide; catalyst: Phosphatidylserine decarboxylase proenzyme (PISD)

References
PMID 19915674, PMID 22791820, PMID 10893425, PMID 24387990, PMID 24387991, PMID 7918629, PMID 9083101, PMID 14702039